. (ModelSEED/MicrobiomeNotebooks): Pentose phosphate pathway
Organism: Bacteroides xylanisolvens
13 reactions and 15 genes.
The model file names no subsystems; reactions are grouped by the subsystem or pathway that their identifiers have in BiGG, VMH, KEGG or MetaCyc, so a group may be only a fragment of its pathway.

1. ATP:D-ribose 5-phosphotransferase (rxn00772_c0), EC 2.7.1.15
   ATP + D-Ribose -> ADP + H+ + ribose-5-phosphate  (cytosol)
   Genes: MCKEEP_03300 or MCKEEP_03505 or MCKEEP_08025

2. D-ribose-5-phosphate aldose-ketose-isomerase (rxn00777_c0), EC 5.3.1.6
   ribose-5-phosphate <-> D-Ribulose5-phosphate  (cytosol)
   Genes: MCKEEP_23940 or MCKEEP_15235

3. D-Ribulose-5-phosphate 3-epimerase (rxn01116_c0), EC 5.1.3.1
   D-Ribulose5-phosphate <-> D-Xylulose5-phosphate  (cytosol)
   Genes: MCKEEP_09080

4. Sedoheptulose-7-phosphate:D-glyceraldehyde-3-phosphate glycolaldehyde transferase (rxn01200_c0), EC 2.2.1.1
   Glyceraldehyde3-phosphate + Sedoheptulose7-phosphate <-> ribose-5-phosphate + D-Xylulose5-phosphate  (cytosol)
   Genes: MCKEEP_15240

5. ATP:D-ribose-5-phosphate diphosphotransferase (rxn00770_c0), EC 2.7.6.1
   ATP + ribose-5-phosphate <-> AMP + H+ + PRPP  (cytosol)
   Genes: MCKEEP_18865

6. ATP:2-dehydro-3-deoxy-D-gluconate 6-phosphotransferase (rxn01123_c0), EC 2.7.1.178, 2.7.1.45
   ATP + 2-keto-3-deoxygluconate -> ADP + H+ + 2-Keto-3-deoxy-6-phosphogluconate  (cytosol)
   Genes: MCKEEP_20265

7. 2-dehydro-3-deoxy-D-gluconate-6-phosphate D-glyceraldehyde-3-phosphate-lyase (rxn03884_c0), EC 4.1.2.-, 4.1.2.14
   2-Keto-3-deoxy-6-phosphogluconate -> Pyruvate + Glyceraldehyde3-phosphate  (cytosol)
   Genes: MCKEEP_20260

8. 2-dehydro-3-deoxy-D-gluconate D-glyceraldehyde-lyase (pyruvate-forming) (rxn15750_c0), EC 4.1.2.-, 4.1.2.51
   2-keto-3-deoxygluconate <-> Pyruvate + D-Glyceraldehyde  (cytosol)
   Genes: MCKEEP_20260

9. sedoheptulose-7-phosphate:D-glyceraldehyde-3-phosphate glyceronetransferase (rxn01333_c0), EC 2.2.1.2
   Glyceraldehyde3-phosphate + Sedoheptulose7-phosphate <-> D-fructose-6-phosphate + D-Erythrose4-phosphate  (cytosol)
   Genes: MCKEEP_22355

10. 2-deoxy-D-ribose-5-phosphate acetaldehyde-lyase (D-glyceraldehyde-3-phosphate-forming) (rxn00784_c0), EC 4.1.2.4
   deoxyribose-5-phosphate <-> Acetaldehyde + Glyceraldehyde3-phosphate  (cytosol)
   Genes: MCKEEP_05745

11. 6-Phospho-D-glucono-1,5-lactone lactonohydrolase (rxn01476_c0), EC 3.1.1.31
   H2O + 6-phospho-D-glucono-1-5-lactone -> H+ + 6-Phospho-D-gluconate  (cytosol)
   Genes: MCKEEP_16045 or MCKEEP_11425 or MCKEEP_16045

12. 6-Phospho-D-gluconate:NADP+ 2-oxidoreductase (decarboxylating) (rxn01115_c0), EC 1.1.1.351, 1.1.1.44
   NADP + 6-Phospho-D-gluconate -> NADPH + CO2 + D-Ribulose5-phosphate  (cytosol)
   Genes: MCKEEP_16035

13. Deoxyribokinase (rxn01987_c0), EC 2.7.1.15
   ADP + H+ + deoxyribose-5-phosphate <-> ATP + Thyminose  (cytosol)
   Genes: MCKEEP_03300 or MCKEEP_03505 or MCKEEP_08025

Genes: MCKEEP_20260, MCKEEP_23940, MCKEEP_15235, MCKEEP_03300, MCKEEP_03505, MCKEEP_08025, MCKEEP_20265, MCKEEP_09080, MCKEEP_16045, MCKEEP_11425, MCKEEP_22355, MCKEEP_05745, MCKEEP_18865, MCKEEP_16035, MCKEEP_15240